Pyruvate Alanine Serine Interconversions in Staphylococcus aureus subsp. aureus Mu3
Subsystem of Staphylococcus aureus subsp. aureus Mu3 SEED model (ModelSEED/ProjectNotebooks), a genome-scale metabolic model of Staphylococcus aureus subsp. aureus Mu3. It holds 3 reactions and 5 genes.

1. L-Alanine:NAD+ oxidoreductase (deaminating) (rxn00278), EC 1.4.1.1
   H2O + NAD + L-Alanine ⇌ NADH + NH3 + Pyruvate + H+  (cytosol)
   Genes: (peg.1326) or (peg.1576)

2. D-Alanine:2-oxoglutarate aminotransferase (rxn00849), EC 2.6.1.21
   2-Oxoglutarate + D-Alanine ⇌ Pyruvate + D-Glutamate  (cytosol)
   Genes: peg.1617

3. L-serine ammonia-lyase (rxn00165), EC 4.3.1.17
   L-Serine → NH3 + Pyruvate  (cytosol)
   Genes: peg.2322 and peg.2322 and peg.2323

Genes: peg.1326, peg.1576, peg.2322, peg.2323, peg.1617